AGORA2 Staphylococcus epidermidis VCU081: Biotin metabolism
Organism: Staphylococcus epidermidis VCU081
10 reactions and 12 genes.

1. 8-amino-7-oxononanoate synthase, EC 2.3.1.47
   L-alanine + H+ + Pimeloyl-CoA ⇌ 8-Amino-7-oxononanoate + CO2 + CoA  (cytosol)

2. adenosylmethionine-8-amino-7-oxononanoate transaminase, EC 2.6.1.62
   8-Amino-7-oxononanoate + S-Adenosyl-L-methionine ⇌ S-Adenosyl-4-methylthio-2-oxobutanoate + 7,8-Diaminononanoate  (cytosol)
   Genes: 904326.3.1661.peg

3. dethiobiotin synthase, EC 6.3.3.3
   ATP + CO2 + 7,8-Diaminononanoate → ADP + Dethiobiotin + 3 H+ + phosphate  (cytosol)
   Genes: 904326.3.1662.peg

4. Biotin synthase, EC 2.8.1.6
   S-Adenosyl-L-methionine + Dethiobiotin + Sulfur → Biotin + 5-Deoxyadenosine + H+ + L-methionine  (cytosol)
   Genes: 904326.3.1612.peg

5. Biotin-amide amidohydrolase
   Biotin amide + H2O ⇌ Biotin + Ammonium  (cytosol)
   Genes: SEVCU081_RS04870 or SEVCU081_RS02870 or WP_002468249.1 or SEVCU081_RS00980

6. Biotin-[Acetyl Coenzyme A-Carboxylase] Ligase, EC 6.2.1.11, 6.3.4.10, 6.3.4.11, 6.3.4.15, 6.3.4.9
   ATP + Biotin + H+ → Biotinyl-5-AMP + Diphosphate  (cytosol)
   Genes: SEVCU081_RS03080

7. biotin-[acetyl-CoA-carboxylase] ligase, irreversible, EC 6.2.1.11, 6.3.4.9, 6.3.4.10, 6.3.4.11, 6.3.4.15
   Biotinyl-5-AMP + Diphosphate → ATP + Biotin + H+  (cytosol)
   Genes: SEVCU081_RS03080

8. Holocarboxylase Synthestase (Biotin Protein Ligase)
   Apocarboxylase (Lys residue) + Biotinyl-5-AMP → AMP + Holocarboxylase (biotin covalent bound to Lys residue of apoC) + H+  (cytosol)
   Genes: SEVCU081_RS03080

9. biotin-carboxyl-carrier-protein:carbon-dioxide ligase (ADP-forming)
   Holocarboxylase (biotin covalent bound to Lys residue of apoC) + ATP + Bicarbonate → ADP + Carboxybiotin-carboxyl-carrier protein + H+ + phosphate  (cytosol)
   Genes: (SEVCU081_RS06295 and SEVCU081_RS06000 and SEVCU081_RS06005 and unknown gene) or WP_001831674.1

10. Biotinidase (Biotin), EC 3.5.1.12
   Biocytin + H2O → Biotin + L-lysine  (cytosol)
   Genes: SEVCU081_RS04870 or WP_002468249.1 or SEVCU081_RS02870 or SEVCU081_RS00980

Genes: 904326.3.1661.peg, SEVCU081_RS04870, SEVCU081_RS02870, WP_002468249.1, SEVCU081_RS00980, SEVCU081_RS03080, SEVCU081_RS06295, SEVCU081_RS06000, SEVCU081_RS06005, WP_001831674.1, 904326.3.1612.peg, 904326.3.1662.peg